L-methionine biosynthesis II (plants) in an organism or community that the file does not name
Subsystem of output_orthofinder_from_CFT073 (PaulineGHG/aucomana), a genome-scale metabolic model of an organism or community that the file does not name. It holds 4 reactions and 5 genes.

1. Homoserine kinase
   L-homoserine + ATP => H+ + O-phospho-L-homoserine + ADP  (cytosol)
   Genes: UTI89_C0003

2. Cystathionine gamma-synthase
   L-cysteine + O-phospho-L-homoserine => L-cystathionine + phosphate  (cytosol)
   Genes: UTI89_C4524

3. Cystathionine beta-lyase
   L-cystathionine => 2-aminoprop-2-enoate + L-homocysteine  (cytosol)
   Genes: (UTI89_C3428) or (UTI89_C3214)

4. 5-methyltetrahydropteroyltriglutamate-- homocysteine methyltransferase
   5-methyltetrahydropteroyl tri-L-glutamate + L-homocysteine => tetrahydropteroyl tri-L-glutamate + L-methionine  (cytosol)
   Genes: UTI89_C4393